Fatty acid metabolism - Microbulbifer sp. THAF38
KEGG pathway mict01212
Organism: Microbulbifer sp. THAF38 (Prokaryotes > Bacteria > other Gammaproteobacteria > Microbulbifer)
Projected from a reference pathway through KEGG orthologs, so not all of it need apply to this organism.
Class: Pathway map

Fatty acid biosynthesis, elongation (module M00083, complete in this genome):
Step 1: Acetyl-[acyl-carrier protein] + Malonyl-[acyl-carrier protein] => Acetoacetyl-[acp]. Acetyl-[acyl-carrier protein] + Malonyl-[acyl-carrier protein] <=> Acetoacetyl-[acp] + CO2 + Acyl-carrier protein (R04355, EC 2.3.1.179, 2.3.1.41). Catalysed by 3-oxoacyl-[acyl-carrier-protein] synthase I: fabB (FIU95_02575); 3-oxoacyl-[acyl-carrier-protein] synthase II: fabF1 (FIU95_09045).
Step 2: Acetoacetyl-[acp] => (3R)-3-Hydroxybutanoyl-[acyl-carrier protein]. (3R)-3-Hydroxybutanoyl-[acyl-carrier protein] + NADP+ <=> Acetoacetyl-[acp] + NADPH + H+ (R04533, EC 1.1.1.100). Catalysed by 3-oxoacyl-[acyl-carrier protein] reductase: fabG2 (FIU95_05475), fabG3 (FIU95_09035).
Step 3: (3R)-3-Hydroxybutanoyl-[acyl-carrier protein] => But-2-enoyl-[acyl-carrier protein]. (3R)-3-Hydroxybutanoyl-[acyl-carrier protein] <=> But-2-enoyl-[acyl-carrier protein] + H2O (R04428, EC 4.2.1.59). Catalysed by 3-hydroxyacyl-[acyl-carrier protein] dehydratase / trans-2-decenoyl-[acyl-carrier protein] isomerase: fabA (FIU95_02580); 3-hydroxyacyl-[acyl-carrier-protein] dehydratase: fabZ (FIU95_06375).
Step 4: But-2-enoyl-[acyl-carrier protein] => Butyryl-[acp]. Butyryl-[acp] + NAD+ <=> But-2-enoyl-[acyl-carrier protein] + NADH + H+ (R04429, EC 1.3.1.9). Catalysed by enoyl-[acyl-carrier protein] reductase / trans-2-enoyl-CoA reductase (NAD+): FIU95_03885.
Step 5: Butyryl-[acp] + Malonyl-[acyl-carrier protein] => 3-Oxohexanoyl-[acp]. Butyryl-[acp] + Malonyl-[acyl-carrier protein] <=> 3-Oxohexanoyl-[acp] + CO2 + Acyl-carrier protein (R04952, EC 2.3.1.179, 2.3.1.41). Catalysed by 3-oxoacyl-[acyl-carrier-protein] synthase I: fabB; 3-oxoacyl-[acyl-carrier-protein] synthase II: fabF1.
Step 6: 3-Oxohexanoyl-[acp] => (3R)-3-Hydroxyhexanoyl-[acyl-carrier protein]. (3R)-3-Hydroxyhexanoyl-[acyl-carrier protein] + NADP+ <=> 3-Oxohexanoyl-[acp] + NADPH + H+ (R04953, EC 1.1.1.100). Catalysed by 3-oxoacyl-[acyl-carrier protein] reductase: fabG2, fabG3.
Step 7: (3R)-3-Hydroxyhexanoyl-[acyl-carrier protein] => trans-Hex-2-enoyl-[acp]. (3R)-3-Hydroxyhexanoyl-[acyl-carrier protein] <=> trans-Hex-2-enoyl-[acp] + H2O (R04954, EC 4.2.1.59). Catalysed by 3-hydroxyacyl-[acyl-carrier protein] dehydratase / trans-2-decenoyl-[acyl-carrier protein] isomerase: fabA; 3-hydroxyacyl-[acyl-carrier-protein] dehydratase: fabZ.
Step 8: trans-Hex-2-enoyl-[acp] => Hexanoyl-[acp]. Hexanoyl-[acp] + NAD+ <=> trans-Hex-2-enoyl-[acp] + NADH + H+ (R04955, EC 1.3.1.9). Catalysed by enoyl-[acyl-carrier protein] reductase / trans-2-enoyl-CoA reductase (NAD+): FIU95_03885.
Step 9: Hexanoyl-[acp] + Malonyl-[acyl-carrier protein] => 3-Oxooctanoyl-[acp]. Hexanoyl-[acp] + Malonyl-[acyl-carrier protein] <=> 3-Oxooctanoyl-[acp] + CO2 + Acyl-carrier protein (R04957, EC 2.3.1.179, 2.3.1.41). Catalysed by 3-oxoacyl-[acyl-carrier-protein] synthase I: fabB; 3-oxoacyl-[acyl-carrier-protein] synthase II: fabF1.
Step 10: 3-Oxooctanoyl-[acp] => (3R)-3-Hydroxyoctanoyl-[acyl-carrier protein]. (3R)-3-Hydroxyoctanoyl-[acyl-carrier protein] + NADP+ <=> 3-Oxooctanoyl-[acp] + NADPH + H+ (R04536, EC 1.1.1.100). Catalysed by 3-oxoacyl-[acyl-carrier protein] reductase: fabG2, fabG3.
Step 11: (3R)-3-Hydroxyoctanoyl-[acyl-carrier protein] => trans-Oct-2-enoyl-[acp]. (3R)-3-Hydroxyoctanoyl-[acyl-carrier protein] <=> trans-Oct-2-enoyl-[acp] + H2O (R04537, EC 4.2.1.59). Catalysed by 3-hydroxyacyl-[acyl-carrier protein] dehydratase / trans-2-decenoyl-[acyl-carrier protein] isomerase: fabA; 3-hydroxyacyl-[acyl-carrier-protein] dehydratase: fabZ.
Step 12: trans-Oct-2-enoyl-[acp] => Octanoyl-[acp]. Octanoyl-[acp] + NAD+ <=> trans-Oct-2-enoyl-[acp] + NADH + H+ (R04958, EC 1.3.1.9). Catalysed by enoyl-[acyl-carrier protein] reductase / trans-2-enoyl-CoA reductase (NAD+): FIU95_03885.
Step 13: Octanoyl-[acp] + Malonyl-[acyl-carrier protein] => 3-Oxodecanoyl-[acp]. Octanoyl-[acp] + Malonyl-[acyl-carrier protein] <=> 3-Oxodecanoyl-[acp] + CO2 + Acyl-carrier protein (R04960, EC 2.3.1.179, 2.3.1.41). Catalysed by 3-oxoacyl-[acyl-carrier-protein] synthase I: fabB; 3-oxoacyl-[acyl-carrier-protein] synthase II: fabF1.
Step 14: 3-Oxodecanoyl-[acp] => (3R)-3-Hydroxydecanoyl-[acyl-carrier protein]. (3R)-3-Hydroxydecanoyl-[acyl-carrier protein] + NADP+ <=> 3-Oxodecanoyl-[acp] + NADPH (R04534, EC 1.1.1.100). Catalysed by 3-oxoacyl-[acyl-carrier protein] reductase: fabG2, fabG3.
Step 15: (3R)-3-Hydroxydecanoyl-[acyl-carrier protein] => trans-Dec-2-enoyl-[acp]. (3R)-3-Hydroxydecanoyl-[acyl-carrier protein] <=> trans-Dec-2-enoyl-[acp] + H2O (R04535, EC 4.2.1.59). Catalysed by 3-hydroxyacyl-[acyl-carrier protein] dehydratase / trans-2-decenoyl-[acyl-carrier protein] isomerase: fabA; 3-hydroxyacyl-[acyl-carrier-protein] dehydratase: fabZ.
Step 16: trans-Dec-2-enoyl-[acp] => Decanoyl-[acp]. Decanoyl-[acp] + NAD+ <=> trans-Dec-2-enoyl-[acp] + NADH + H+ (R04961, EC 1.3.1.9). Catalysed by enoyl-[acyl-carrier protein] reductase / trans-2-enoyl-CoA reductase (NAD+): FIU95_03885.
Step 17: Decanoyl-[acp] + Malonyl-[acyl-carrier protein] => 3-Oxododecanoyl-[acp]. Decanoyl-[acp] + Malonyl-[acyl-carrier protein] <=> 3-Oxododecanoyl-[acp] + CO2 + Acyl-carrier protein (R04963, EC 2.3.1.179, 2.3.1.41). Catalysed by 3-oxoacyl-[acyl-carrier-protein] synthase I: fabB; 3-oxoacyl-[acyl-carrier-protein] synthase II: fabF1.
Step 18: 3-Oxododecanoyl-[acp] => (3R)-3-Hydroxydodecanoyl-[acyl-carrier protein]. (3R)-3-Hydroxydodecanoyl-[acyl-carrier protein] + NADP+ <=> 3-Oxododecanoyl-[acp] + NADPH + H+ (R04964, EC 1.1.1.100). Catalysed by 3-oxoacyl-[acyl-carrier protein] reductase: fabG2, fabG3.
Step 19: (3R)-3-Hydroxydodecanoyl-[acyl-carrier protein] => trans-Dodec-2-enoyl-[acp]. (3R)-3-Hydroxydodecanoyl-[acyl-carrier protein] <=> trans-Dodec-2-enoyl-[acp] + H2O (R04965, EC 4.2.1.59). Catalysed by 3-hydroxyacyl-[acyl-carrier protein] dehydratase / trans-2-decenoyl-[acyl-carrier protein] isomerase: fabA; 3-hydroxyacyl-[acyl-carrier-protein] dehydratase: fabZ.
Step 20: trans-Dodec-2-enoyl-[acp] => Dodecanoyl-[acyl-carrier protein]. Dodecanoyl-[acyl-carrier protein] + NAD+ <=> trans-Dodec-2-enoyl-[acp] + NADH + H+ (R04724, EC 1.3.1.9). Catalysed by enoyl-[acyl-carrier protein] reductase / trans-2-enoyl-CoA reductase (NAD+): FIU95_03885.
Step 21: Dodecanoyl-[acyl-carrier protein] + Malonyl-[acyl-carrier protein] => 3-Oxotetradecanoyl-[acp]. Dodecanoyl-[acyl-carrier protein] + Malonyl-[acyl-carrier protein] <=> 3-Oxotetradecanoyl-[acp] + CO2 + Acyl-carrier protein (R04726, EC 2.3.1.179, 2.3.1.41). Catalysed by 3-oxoacyl-[acyl-carrier-protein] synthase I: fabB; 3-oxoacyl-[acyl-carrier-protein] synthase II: fabF1.
Step 22: 3-Oxotetradecanoyl-[acp] => (3R)-3-Hydroxytetradecanoyl-[acyl-carrier protein]. (3R)-3-Hydroxytetradecanoyl-[acyl-carrier protein] + NADP+ <=> 3-Oxotetradecanoyl-[acp] + NADPH + H+ (R04566, EC 1.1.1.100). Catalysed by 3-oxoacyl-[acyl-carrier protein] reductase: fabG2, fabG3.
Step 23: (3R)-3-Hydroxytetradecanoyl-[acyl-carrier protein] => trans-Tetradec-2-enoyl-[acp]. (3R)-3-Hydroxytetradecanoyl-[acyl-carrier protein] <=> trans-Tetradec-2-enoyl-[acp] + H2O (R04568, EC 4.2.1.59). Catalysed by 3-hydroxyacyl-[acyl-carrier protein] dehydratase / trans-2-decenoyl-[acyl-carrier protein] isomerase: fabA; 3-hydroxyacyl-[acyl-carrier-protein] dehydratase: fabZ.
Step 24: trans-Tetradec-2-enoyl-[acp] => Tetradecanoyl-[acp]. Tetradecanoyl-[acp] + NAD+ <=> trans-Tetradec-2-enoyl-[acp] + NADH + H+ (R04966, EC 1.3.1.9). Catalysed by enoyl-[acyl-carrier protein] reductase / trans-2-enoyl-CoA reductase (NAD+): FIU95_03885.
Step 25: Tetradecanoyl-[acp] + Malonyl-[acyl-carrier protein] => 3-Oxohexadecanoyl-[acp]. Tetradecanoyl-[acp] + Malonyl-[acyl-carrier protein] <=> 3-Oxohexadecanoyl-[acp] + CO2 + Acyl-carrier protein (R04968, EC 2.3.1.179, 2.3.1.41). Catalysed by 3-oxoacyl-[acyl-carrier-protein] synthase I: fabB; 3-oxoacyl-[acyl-carrier-protein] synthase II: fabF1.
Step 26: 3-Oxohexadecanoyl-[acp] => (3R)-3-Hydroxypalmitoyl-[acyl-carrier protein]. (3R)-3-Hydroxypalmitoyl-[acyl-carrier protein] + NADP+ <=> 3-Oxohexadecanoyl-[acp] + NADPH + H+ (R04543, EC 1.1.1.100). Catalysed by 3-oxoacyl-[acyl-carrier protein] reductase: fabG2, fabG3.
Step 27: (3R)-3-Hydroxypalmitoyl-[acyl-carrier protein] => trans-Hexadec-2-enoyl-[acp]. (3R)-3-Hydroxypalmitoyl-[acyl-carrier protein] <=> trans-Hexadec-2-enoyl-[acp] + H2O (R04544, EC 4.2.1.59). Catalysed by 3-hydroxyacyl-[acyl-carrier protein] dehydratase / trans-2-decenoyl-[acyl-carrier protein] isomerase: fabA; 3-hydroxyacyl-[acyl-carrier-protein] dehydratase: fabZ.
Step 28: trans-Hexadec-2-enoyl-[acp] => Hexadecanoyl-[acp]. Hexadecanoyl-[acp] + NAD+ <=> trans-Hexadec-2-enoyl-[acp] + NADH + H+ (R04969, EC 1.3.1.9). Catalysed by enoyl-[acyl-carrier protein] reductase / trans-2-enoyl-CoA reductase (NAD+): FIU95_03885.

beta-Oxidation (module M00087, complete in this genome):
Step 1: Palmitoyl-CoA => trans-Hexadec-2-enoyl-CoA. Palmitoyl-CoA + FAD <=> trans-Hexadec-2-enoyl-CoA + FADH2 (R01279, EC 1.3.8.7, 1.3.8.8, 1.3.99.-). Catalysed by acyl-CoA dehydrogenase: acdA3 (FIU95_11185), FIU95_11985, bbsG (FIU95_14780); long-chain-acyl-CoA dehydrogenase: mmgC4 (FIU95_19270); acyl-CoA dehydrogenase: fadE (FIU95_09185).
Step 2: trans-Hexadec-2-enoyl-CoA <=> (S)-3-Hydroxyhexadecanoyl-CoA. (S)-3-Hydroxyhexadecanoyl-CoA <=> trans-Hexadec-2-enoyl-CoA + H2O (R04738, EC 4.2.1.17). Catalysed by 3-hydroxyacyl-CoA dehydrogenase / enoyl-CoA hydratase / 3-hydroxybutyryl-CoA epimerase: fadJ (FIU95_19265); 3-hydroxyacyl-CoA dehydrogenase / enoyl-CoA hydratase / 3-hydroxybutyryl-CoA epimerase / enoyl-CoA isomerase: fadB2 (FIU95_13050).
Step 3: (S)-3-Hydroxyhexadecanoyl-CoA <=> 3-Oxopalmitoyl-CoA. (S)-3-Hydroxyhexadecanoyl-CoA + NAD+ <=> 3-Oxopalmitoyl-CoA + NADH + H+ (R04737, EC 1.1.1.35). Catalysed by 3-hydroxyacyl-CoA dehydrogenase / enoyl-CoA hydratase / 3-hydroxybutyryl-CoA epimerase: fadJ; 3-hydroxyacyl-CoA dehydrogenase / enoyl-CoA hydratase / 3-hydroxybutyryl-CoA epimerase / enoyl-CoA isomerase: fadB2; 3-hydroxyacyl-CoA dehydrogenase: fadB1 (FIU95_12455).
Step 4: 3-Oxopalmitoyl-CoA <=> Tetradecanoyl-CoA + Acetyl-CoA. Tetradecanoyl-CoA + Acetyl-CoA <=> CoA + 3-Oxopalmitoyl-CoA (R03991, EC 2.3.1.16). Catalysed by acetyl-CoA acyltransferase: fadA2 (FIU95_13045).
Step 5: Tetradecanoyl-CoA => trans-Tetradec-2-enoyl-CoA. Tetradecanoyl-CoA + FAD <=> trans-Tetradec-2-enoyl-CoA + FADH2 (R03990, EC 1.3.8.7, 1.3.8.8, 1.3.99.-). Catalysed by acyl-CoA dehydrogenase: acdA3, FIU95_11985, bbsG; long-chain-acyl-CoA dehydrogenase: mmgC4; acyl-CoA dehydrogenase: fadE.
Step 6: trans-Tetradec-2-enoyl-CoA <=> (S)-3-Hydroxytetradecanoyl-CoA. (S)-3-Hydroxytetradecanoyl-CoA <=> trans-Tetradec-2-enoyl-CoA + H2O (R04740, EC 4.2.1.17). Catalysed by 3-hydroxyacyl-CoA dehydrogenase / enoyl-CoA hydratase / 3-hydroxybutyryl-CoA epimerase: fadJ; 3-hydroxyacyl-CoA dehydrogenase / enoyl-CoA hydratase / 3-hydroxybutyryl-CoA epimerase / enoyl-CoA isomerase: fadB2.
Step 7: (S)-3-Hydroxytetradecanoyl-CoA <=> 3-Oxotetradecanoyl-CoA. (S)-3-Hydroxytetradecanoyl-CoA + NAD+ <=> 3-Oxotetradecanoyl-CoA + NADH (R04739, EC 1.1.1.35). Catalysed by 3-hydroxyacyl-CoA dehydrogenase / enoyl-CoA hydratase / 3-hydroxybutyryl-CoA epimerase: fadJ; 3-hydroxyacyl-CoA dehydrogenase / enoyl-CoA hydratase / 3-hydroxybutyryl-CoA epimerase / enoyl-CoA isomerase: fadB2; 3-hydroxyacyl-CoA dehydrogenase: fadB1.
Step 8: 3-Oxotetradecanoyl-CoA <=> Lauroyl-CoA + Acetyl-CoA. Lauroyl-CoA + Acetyl-CoA <=> CoA + 3-Oxotetradecanoyl-CoA (R03858, EC 2.3.1.16). Catalysed by acetyl-CoA acyltransferase: fadA2.
Step 9: Lauroyl-CoA => 2-trans-Dodecenoyl-CoA. Lauroyl-CoA + FAD <=> 2-trans-Dodecenoyl-CoA + FADH2 (R03857, EC 1.3.8.7, 1.3.8.8, 1.3.99.-). Catalysed by acyl-CoA dehydrogenase: acdA3, FIU95_11985, bbsG; long-chain-acyl-CoA dehydrogenase: mmgC4; acyl-CoA dehydrogenase: fadE.
Step 10: 2-trans-Dodecenoyl-CoA <=> (S)-3-Hydroxydodecanoyl-CoA. (S)-3-Hydroxydodecanoyl-CoA <=> 2-trans-Dodecenoyl-CoA + H2O (R04170, EC 4.2.1.17). Catalysed by 3-hydroxyacyl-CoA dehydrogenase / enoyl-CoA hydratase / 3-hydroxybutyryl-CoA epimerase: fadJ; 3-hydroxyacyl-CoA dehydrogenase / enoyl-CoA hydratase / 3-hydroxybutyryl-CoA epimerase / enoyl-CoA isomerase: fadB2.
Step 11: (S)-3-Hydroxydodecanoyl-CoA <=> 3-Oxododecanoyl-CoA. (S)-3-Hydroxydodecanoyl-CoA + NAD+ <=> 3-Oxododecanoyl-CoA + NADH + H+ (R04741, EC 1.1.1.35). Catalysed by 3-hydroxyacyl-CoA dehydrogenase / enoyl-CoA hydratase / 3-hydroxybutyryl-CoA epimerase: fadJ; 3-hydroxyacyl-CoA dehydrogenase / enoyl-CoA hydratase / 3-hydroxybutyryl-CoA epimerase / enoyl-CoA isomerase: fadB2; 3-hydroxyacyl-CoA dehydrogenase: fadB1.
Step 12: 3-Oxododecanoyl-CoA <=> Decanoyl-CoA + Acetyl-CoA. Decanoyl-CoA + Acetyl-CoA <=> CoA + 3-Oxododecanoyl-CoA (R04742, EC 2.3.1.16). Catalysed by acetyl-CoA acyltransferase: fadA2.
Step 13: Decanoyl-CoA => trans-Dec-2-enoyl-CoA. Decanoyl-CoA + FAD <=> trans-Dec-2-enoyl-CoA + FADH2 (R04754, EC 1.3.8.7, 1.3.8.8, 1.3.99.-). Catalysed by acyl-CoA dehydrogenase: acdA3, FIU95_11985, bbsG; long-chain-acyl-CoA dehydrogenase: mmgC4; acyl-CoA dehydrogenase: fadE.
Step 14: trans-Dec-2-enoyl-CoA <=> (S)-Hydroxydecanoyl-CoA. (S)-Hydroxydecanoyl-CoA <=> trans-Dec-2-enoyl-CoA + H2O (R04744, EC 4.2.1.17). Catalysed by 3-hydroxyacyl-CoA dehydrogenase / enoyl-CoA hydratase / 3-hydroxybutyryl-CoA epimerase: fadJ; 3-hydroxyacyl-CoA dehydrogenase / enoyl-CoA hydratase / 3-hydroxybutyryl-CoA epimerase / enoyl-CoA isomerase: fadB2.
Step 15: (S)-Hydroxydecanoyl-CoA <=> 3-Oxodecanoyl-CoA. (S)-Hydroxydecanoyl-CoA + NAD+ <=> 3-Oxodecanoyl-CoA + NADH + H+ (R04743, EC 1.1.1.35). Catalysed by 3-hydroxyacyl-CoA dehydrogenase: fadB1.
Step 16: 3-Oxodecanoyl-CoA <=> Octanoyl-CoA + Acetyl-CoA. Octanoyl-CoA + Acetyl-CoA <=> CoA + 3-Oxodecanoyl-CoA (R03778, EC 2.3.1.16). Catalysed by acetyl-CoA acyltransferase: fadA2.
Step 17: Octanoyl-CoA => trans-Oct-2-enoyl-CoA. Octanoyl-CoA + FAD <=> trans-Oct-2-enoyl-CoA + FADH2 (R03777, EC 1.3.8.7, 1.3.8.8, 1.3.99.-). Catalysed by acyl-CoA dehydrogenase: acdA3, FIU95_11985, bbsG; long-chain-acyl-CoA dehydrogenase: mmgC4; acyl-CoA dehydrogenase: fadE.
Step 18: trans-Oct-2-enoyl-CoA <=> (S)-3-Hydroxyoctanoyl-CoA. (S)-3-Hydroxyoctanoyl-CoA <=> trans-Oct-2-enoyl-CoA + H2O (R04746, EC 4.2.1.17). Catalysed by 3-hydroxyacyl-CoA dehydrogenase / enoyl-CoA hydratase / 3-hydroxybutyryl-CoA epimerase: fadJ; 3-hydroxyacyl-CoA dehydrogenase / enoyl-CoA hydratase / 3-hydroxybutyryl-CoA epimerase / enoyl-CoA isomerase: fadB2.
Step 19: (S)-3-Hydroxyoctanoyl-CoA <=> 3-Oxooctanoyl-CoA. (S)-3-Hydroxyoctanoyl-CoA + NAD+ <=> 3-Oxooctanoyl-CoA + NADH + H+ (R04745, EC 1.1.1.35). Catalysed by 3-hydroxyacyl-CoA dehydrogenase / enoyl-CoA hydratase / 3-hydroxybutyryl-CoA epimerase: fadJ; 3-hydroxyacyl-CoA dehydrogenase / enoyl-CoA hydratase / 3-hydroxybutyryl-CoA epimerase / enoyl-CoA isomerase: fadB2; 3-hydroxyacyl-CoA dehydrogenase: fadB1.
Step 20: 3-Oxooctanoyl-CoA <=> Hexanoyl-CoA + Acetyl-CoA. Hexanoyl-CoA + Acetyl-CoA <=> CoA + 3-Oxooctanoyl-CoA (R04747, EC 2.3.1.16). Catalysed by acetyl-CoA acyltransferase: fadA2.
Step 21: Hexanoyl-CoA => trans-Hex-2-enoyl-CoA. Hexanoyl-CoA + FAD <=> trans-Hex-2-enoyl-CoA + FADH2 (R04751, EC 1.3.8.7, 1.3.8.8, 1.3.99.-). Catalysed by acyl-CoA dehydrogenase: acdA3, FIU95_11985, bbsG; long-chain-acyl-CoA dehydrogenase: mmgC4; acyl-CoA dehydrogenase: fadE.
Step 22: trans-Hex-2-enoyl-CoA <=> (S)-Hydroxyhexanoyl-CoA. (S)-Hydroxyhexanoyl-CoA <=> trans-Hex-2-enoyl-CoA + H2O (R04749, EC 4.2.1.17). Catalysed by 3-hydroxyacyl-CoA dehydrogenase / enoyl-CoA hydratase / 3-hydroxybutyryl-CoA epimerase: fadJ; 3-hydroxyacyl-CoA dehydrogenase / enoyl-CoA hydratase / 3-hydroxybutyryl-CoA epimerase / enoyl-CoA isomerase: fadB2.
Step 23: (S)-Hydroxyhexanoyl-CoA <=> 3-Oxohexanoyl-CoA. (S)-Hydroxyhexanoyl-CoA + NAD+ <=> 3-Oxohexanoyl-CoA + NADH + H+ (R04748, EC 1.1.1.35). Catalysed by 3-hydroxyacyl-CoA dehydrogenase / enoyl-CoA hydratase / 3-hydroxybutyryl-CoA epimerase: fadJ; 3-hydroxyacyl-CoA dehydrogenase / enoyl-CoA hydratase / 3-hydroxybutyryl-CoA epimerase / enoyl-CoA isomerase: fadB2; 3-hydroxyacyl-CoA dehydrogenase: fadB1.
Step 24: 3-Oxohexanoyl-CoA <=> Butanoyl-CoA + Acetyl-CoA. Acetyl-CoA + Butanoyl-CoA <=> CoA + 3-Oxohexanoyl-CoA (R01177, EC 2.3.1.16, 2.3.1.9). Catalysed by acetyl-CoA C-acetyltransferase: fadA1 (FIU95_09600), thlA (FIU95_15640), fadA3 (FIU95_19260); acetyl-CoA acyltransferase: fadA2.
Step 25: Butanoyl-CoA <=> Crotonoyl-CoA. Butanoyl-CoA + FAD <=> FADH2 + Crotonoyl-CoA (R01175, EC 1.3.8.7, 1.3.99.-). Catalysed by acyl-CoA dehydrogenase: acdA3, FIU95_11985, bbsG; acyl-CoA dehydrogenase: fadE.
Step 26: Crotonoyl-CoA <=> (S)-3-Hydroxybutanoyl-CoA. (S)-3-Hydroxybutanoyl-CoA <=> Crotonoyl-CoA + H2O (R03026, EC 4.2.1.17). Catalysed by 3-hydroxyacyl-CoA dehydrogenase / enoyl-CoA hydratase / 3-hydroxybutyryl-CoA epimerase: fadJ; 3-hydroxyacyl-CoA dehydrogenase / enoyl-CoA hydratase / 3-hydroxybutyryl-CoA epimerase / enoyl-CoA isomerase: fadB2.
Step 27: (S)-3-Hydroxybutanoyl-CoA <=> Acetoacetyl-CoA. (S)-3-Hydroxybutanoyl-CoA + NAD+ <=> Acetoacetyl-CoA + NADH + H+ (R01975, EC 1.1.1.35). Catalysed by 3-hydroxyacyl-CoA dehydrogenase / enoyl-CoA hydratase / 3-hydroxybutyryl-CoA epimerase: fadJ; 3-hydroxyacyl-CoA dehydrogenase / enoyl-CoA hydratase / 3-hydroxybutyryl-CoA epimerase / enoyl-CoA isomerase: fadB2; 3-hydroxyacyl-CoA dehydrogenase: fadB1.
Step 28: Acetoacetyl-CoA <=> Acetyl-CoA. 2 Acetyl-CoA <=> CoA + Acetoacetyl-CoA (R00238, EC 2.3.1.16, 2.3.1.9). Catalysed by acetyl-CoA C-acetyltransferase: fadA1, thlA, fadA3; acetyl-CoA acyltransferase: fadA2.

Fatty acid biosynthesis, initiation (module M00082, complete in this genome):
Step 1: Acetyl-CoA => Malonyl-CoA. ATP + Acetyl-CoA + HCO3- <=> ADP + Orthophosphate + Malonyl-CoA (R00742, EC 6.4.1.2). Catalysed by acetyl-CoA carboxylase, biotin carboxylase subunit: accC (FIU95_02095); acetyl-CoA carboxylase carboxyl transferase subunit alpha: accA3 (FIU95_14935); acetyl-CoA carboxylase carboxyl transferase subunit beta: accD (FIU95_14570); acetyl-CoA carboxylase biotin carboxyl carrier protein: accB (FIU95_02100).
Step 2: Malonyl-CoA => Malonyl-[acyl-carrier protein]. Malonyl-CoA + Acyl-carrier protein <=> CoA + Malonyl-[acyl-carrier protein] (R01626, EC 2.3.1.39). Catalysed by [acyl-carrier-protein] S-malonyltransferase: fabD (FIU95_09030).
Step 3: From the substrate of step 1: Acetyl-CoA => Acetyl-[acyl-carrier protein]. Reaction R01624. No gene is listed for this step.
Step 4: Acetyl-[acyl-carrier protein] + Malonyl-[acyl-carrier protein] => Acetoacetyl-[acp]. Reaction R04355 (fabB, fabF1), as in step 1 of module M00083.
* Alternative to steps 3-4: Acetyl-CoA + Malonyl-[acyl-carrier protein] => Acetoacetyl-[acp]. Acetyl-CoA + Malonyl-[acyl-carrier protein] <=> Acetoacetyl-[acp] + CoA + CO2 (R10707, EC 2.3.1.180). Catalysed by acetoacetyl-[acyl-carrier protein] synthase: fabF2 (FIU95_13060).

Further reactions:
* Hexadecanoic acid => Palmitoyl-CoA. ATP + Hexadecanoic acid + CoA <=> AMP + Palmitoyl-CoA + Diphosphate (R01280, EC 6.2.1.3). Catalysed by long-chain-fatty-acid---CoA ligase: fadK (FIU95_07560), lcfB2 (FIU95_08760), lcfB3 (FIU95_12015), fadD (FIU95_13200), FIU95_16450, menE (FIU95_18575).
* Hexadecanoyl-[acp] => 3-Oxostearoyl-[acp]. Hexadecanoyl-[acp] + Malonyl-[acyl-carrier protein] <=> 3-Oxostearoyl-[acp] + Acyl-carrier protein + CO2 (R07762, EC 2.3.1.179, 2.3.1.41). Catalysed by 3-oxoacyl-[acyl-carrier-protein] synthase I: fabB; 3-oxoacyl-[acyl-carrier-protein] synthase II: fabF1.
* 3-Oxostearoyl-[acp] => (3R)-3-Hydroxyoctadecanoyl-[acyl-carrier protein]. 3-Oxostearoyl-[acp] + NADPH + H+ <=> (3R)-3-Hydroxyoctadecanoyl-[acyl-carrier protein] + NADP+ (R07763, EC 1.1.1.100). Catalysed by 3-oxoacyl-[acyl-carrier protein] reductase: fabG2, fabG3.
* (3R)-3-Hydroxyoctadecanoyl-[acyl-carrier protein] => (2E)-Octadecenoyl-[acp]. (3R)-3-Hydroxyoctadecanoyl-[acyl-carrier protein] <=> (2E)-Octadecenoyl-[acp] + H2O (R07764, EC 2.3.1.-, 4.2.1.-). Catalysed by 3-hydroxyacyl-[acyl-carrier-protein] dehydratase: fabZ.
* Links Stearoyl-CoA and Oleoyl-CoA. Stearoyl-CoA + 2 Ferrocytochrome b5 + Oxygen + 2 H+ <=> Oleoyl-CoA + 2 Ferricytochrome b5 + 2 H2O (R02222, EC 1.14.19.1). Catalysed by stearoyl-CoA desaturase (Delta-9 desaturase): FIU95_04605, FIU95_04610.

Modules complete in this genome:
* beta-Oxidation, acyl-CoA synthesis (M00086)
* Fatty acid biosynthesis, initiation (M00082)
* Fatty acid biosynthesis, elongation (M00083)
* beta-Oxidation (M00087)
